One subsystem of Path2Models BMID000000141951, a genome-scale metabolic model of Lactobacillus plantarum (strain ATCC BAA-793 / NCIMB 8826 / WCFS1): 9 reactions and 2 genes.
The model assigns no subsystems; reactions are grouped by the KEGG pathway of their KEGG reaction, so a group may be only a fragment of its pathway. Arrows are two-way because the pipeline did not curate directions.

reaction | equation | compartment | EC | gene rule | PMID
L-Valine:pyruvate aminotransferase | 3-methyl-2-oxobutanoate + L-alanine zwitterion <-> L-valine zwitterion + pyruvate | intracellular | 2.6.1.66 | lp_2390 | -
pyruvate:2-oxobutanoate acetaldehydetransferase (decarboxylating) | H(+) + 2-oxobutanoate + pyruvate <-> (S)-2-hydroxy-2-ethyl-3-oxobutanoate + CO(2) | intracellular | 2.2.1.6, 4.1.3.18 | lp_1005 | -
pyruvate:pyruvate acetaldehydetransferase (decarboxylating) | H(+) + 2 pyruvate <-> CO(2) + 2-acetyllactate | intracellular | 2.2.1.6, 4.1.3.18 | lp_1005 | -
L-Valine:2-oxoglutarate aminotransferase | 3-methyl-2-oxobutanoate + L-glutamate <-> L-valine zwitterion + 2-oxoglutarate | intracellular | 2.6.1.42, 2.6.1.6 | lp_2390 | -
L-Isoleucine:2-oxoglutarate aminotransferase | 2-oxoglutarate + L-isoleucine zwitterion <-> (S)-3-methyl-2-oxovalerate + L-glutamate | intracellular | 2.6.1.42, 2.6.1.67 | lp_2390 | -
L-Isoleucine:NAD+ oxidoreductase(deaminating) | H2O + L-isoleucine zwitterion + NAD(+) <-> H(+) + NADH(2-) + NH4(+) + (S)-3-methyl-2-oxovalerate | intracellular | 1.4.1.9 | lp_2390 | -
L-leucine:NAD+ oxidoreductase (deaminating) | H(+) + NADH(2-) + NH4(+) + 4-methyl-2-oxopentanoate <-> L-leucine zwitterion + H2O + NAD(+) | intracellular | 1.4.1.9 | lp_2390 | -
L-Leucine:2-oxoglutarate aminotransferase | 4-methyl-2-oxopentanoate + L-glutamate <-> L-leucine zwitterion + 2-oxoglutarate | intracellular | 2.6.1.42, 2.6.1.6, 2.6.1.67 | lp_2390 | -
L-Valine:NAD+ oxidoreductase(deaminating) | H(+) + NADH(2-) + NH4(+) + 3-methyl-2-oxobutanoate <-> L-valine zwitterion + H2O + NAD(+) | intracellular | 1.4.1.23, 1.4.1.9 | lp_2390 | -

Subsystem: Valine, leucine and isoleucine biosynthesis